Galactose metabolism in Klebsiella pneumoniae subsp pneumoniae KPNIH20
Subsystem of AGORA2 Klebsiella pneumoniae subsp pneumoniae KPNIH20, a genome-scale metabolic model of Klebsiella pneumoniae subsp pneumoniae KPNIH20, version 2.01. It holds 15 reactions and 26 genes.
Reactions are grouped by the subsystem they have in other AGORA2 strains.

- 6-Phospho-D-galactose <-> D-Tagatose 6-phosphate in the cytoplasm. galactose-6-phosphate isomerase (EC 5.3.1.26), encoded by KPNIH20_RS20300 or WP_002888357.1. MetaNetX MNXR55526.
- Galactitol 1-phosphate + NAD+ <-> H+ + NADH + D-Tagatose 6-phosphate in the cytoplasm. Galactitol-1-phosphate dehydrogenase (EC 1.1.1.251), encoded by WP_002918123.1 or KPNIH20_RS21730 or WP_002918123.1 or KPNIH20_RS21730. MetaNetX MNXR2713.
- D-Galactonate -> 2-Dehydro-3-deoxy-D-galactonate + H2O in the cytoplasm. galactonate dehydratase (EC 4.2.1.6), encoded by KPNIH20_RS14545 or KPNIH20_RS14545. MetaNetX MNXR2500.
- 2-Dehydro-3-deoxy-D-galactonate + ATP -> 2-Dehydro-3-deoxy-D-galactonate 6-phosphate + ADP + H+ in the cytoplasm. 2-dehydro-3-deoxygalactonokinase (EC 2.7.1.58), encoded by KPNIH20_RS14535 or KPNIH20_RS20910. MetaNetX MNXR33792.
- 2-Dehydro-3-deoxy-D-galactonate 6-phosphate <-> Glyceraldehyde 3-phosphate + Pyruvate in the cytoplasm. 2-dehydro-3-deoxy-6-phosphogalactonate aldolase (EC 4.1.2.21), encoded by KPNIH20_RS20905 or KPNIH20_RS14540 or KPNIH20_RS22185. MetaNetX MNXR55208.
- D-Tagatose 1,6-biphosphate <-> Dihydroxyacetone phosphate + Glyceraldehyde 3-phosphate in the cytoplasm. Tagatose-bisphosphate aldolase (EC 4.1.2.40), encoded by KPNIH20_RS09445. MetaNetX MNXR51075.
- Galactitol 1-phosphate + NAD+ <-> L-Tagatose 6-phosphate + NADH in the cytoplasm. galactitol-1-phosphate:NAD+ oxidoreductase, encoded by WP_002918123.1 or KPNIH20_RS21730.
- 3-Ketolactose + H2O <-> 3-Keto-beta-D-galactose + beta D-glucose in the cytoplasm. 3-Ketolactose galactohydrolase, encoded by WP_002892001.1 or KPNIH20_RS23590 or KPNIH20_RS12725 or KPNIH20_RS04100.
- H2O + Lactose -> D-Galactose + D-glucose in the cytoplasm. b-galactosidase (EC 3.2.1.23), encoded by KPNIH20_RS04100 or KPNIH20_RS12725 or WP_002892001.1 or KPNIH20_RS23590 or KPNIH20_RS12725 or KPNIH20_RS23590 or WP_002892001.1 or KPNIH20_RS04100. MetaNetX MNXR93705.
- ATP + D-Galactose -> ADP + D-galactopyranose 1-phosphate + H+ in the cytoplasm. Galactokinase (EC 2.7.1.6), encoded by KPNIH20_RS25120 or WP_002895144.1. MetaNetX MNXR32659.
- D-galactopyranose 1-phosphate + H+ + UTP <-> Diphosphate + UDP-D-galactose(2-) in the cytoplasm. Galactose-1-Phosphate Uridylyltransferase (EC 2.7.7.10, 2.7.7.64), encoded by WP_002895147.1 or KPNIH20_RS25125. Rhea 14212; KEGG R00502; MetaNetX MNXR100014.
- UDPglucose <-> UDP-D-galactose(2-) in the cytoplasm. UDPglucose 4-Epimerase (EC 5.1.3.2), encoded by WP_002895150.1 or KPNIH20_RS25130. KEGG R00291; MetaNetX MNXR105057.
- D-galactopyranose 1-phosphate + UDPglucose <-> D-Glucose 1-phosphate + UDP-D-galactose(2-) in the cytoplasm. UDPglucose-Hexose-1-Phosphate Uridylyltransferase (EC 2.7.7.12), no gene assigned. KEGG R00955; MetaNetX MNXR105090.
- D-Glucose 1-phosphate + H+ + UTP <-> Diphosphate + UDPglucose in the cytoplasm. UTP-Glucose-1-Phosphate Uridylyltransferase (EC 2.7.7.9), encoded by KPNIH20_RS27225 or KPNIH20_RS13035 or WP_002910105.1. MetaNetX MNXR69105.
- 1,4-Lactone + H2O <-> 4-Hydroxyacid + H+ in the cytoplasm. 1,4-Lactone hydroxyacylhydrolase, encoded by WP_002889433.1 or WP_002910438.1.

Genes: KPNIH20_RS14535, KPNIH20_RS20910, KPNIH20_RS20905, KPNIH20_RS14540, KPNIH20_RS22185, KPNIH20_RS20300, WP_002888357.1, KPNIH20_RS14545, KPNIH20_RS25120, WP_002895144.1, WP_002895147.1, KPNIH20_RS25125, KPNIH20_RS27225, KPNIH20_RS13035, WP_002910105.1, WP_002918123.1, KPNIH20_RS21730, WP_002892001.1, KPNIH20_RS23590, KPNIH20_RS12725, KPNIH20_RS04100, WP_002889433.1, WP_002910438.1, KPNIH20_RS09445, WP_002895150.1, KPNIH20_RS25130